One subsystem of 237258.0 (lanl/friendlyNets), a genome-scale metabolic model of Cloacibacterium normanense: 11 reactions and 6 genes.
The model file names no subsystems; reactions are grouped by the subsystem or pathway that their identifiers have in BiGG, VMH, KEGG or MetaCyc, so a group may be only a fragment of its pathway.

- 2 NADPH + 2 H+ + HMG-CoA => Mevalonic acid + 2 NADP + CoA in the cytosol. (R)-Mevalonate:NADP+ oxidoreductase (CoA acylating) (EC 1.1.1.34), encoded by EB819_RS00620.
- ATP + Mevalonic acid => 5-phosphomevalonate + ADP + H+ in the cytosol. ATP:(R)-mevalonate 5-phosphotransferase (EC 2.7.1.36), encoded by EB819_RS12355.
- ATP + H+ + 5-phosphomevalonate => ADP + 5-diphosphomevalonate in the cytosol. ATP:(R)-5-phosphomevalonate phosphotransferase (EC 2.7.4.2), encoded by EB819_RS04465.
- 5-diphosphomevalonate + ATP => ADP + Phosphate + CO2 + Isopentenyldiphosphate in the cytosol. ATP:(R)-5-diphosphomevalonate carboxy-lyase (adding ATP; isopentenyl-diphosphate-forming) (EC 4.1.1.33), encoded by mvaD.
- Isopentenyldiphosphate + Farnesyldiphosphate => Geranylgeranyl diphosphate + PPi + H+ in the cytosol. trans,trans-Farnesyl-diphosphate:isopentenyl-diphosphate farnesyltranstransferase (EC 2.5.1.29), encoded by EB819_RS02495.
- Isopentenyldiphosphate <=> DMAPP in the cytosol. Isopentenyl-diphosphate delta3-delta2-isomerase (EC 5.3.3.2), encoded by idi.
- Isopentenyldiphosphate + DMAPP => Geranyldiphosphate + PPi + H+ in the cytosol. Dimethylallyl-diphosphate:isopentenyl-diphosphate (EC 2.5.1.1), no gene assigned.
- Isopentenyldiphosphate + Geranyldiphosphate => PPi + H+ + Farnesyldiphosphate in the cytosol. Geranyl-diphosphate:isopentenyl-diphosphate geranyltrans-transferase (EC 2.5.1.10), no gene assigned.
- 4 Isopentenyldiphosphate + Farnesyldiphosphate => 4 PPi + 4 H+ + all-trans-Heptaprenyl diphosphate in the cytosol. (2E,6E)-farnesyl-diphosphate:isopentenyl-diphosphate farnesyltranstransferase (adding 4 isopentenyl units) (EC 2.5.1.30), no gene assigned.
- 7 Isopentenyldiphosphate + trans,trans,cis-Geranylgeranyl diphosphate => 7 PPi + 7 H+ + Bactoprenyl diphosphate in the cytosol. (2E,6E)-farnesyl-diphosphate:isopentenyl-diphosphate cistransferase (adding 8 isopentenyl units) (EC 2.5.1.31), no gene assigned.
- ATP + H+ + Isopentenyl phosphate => ADP + Isopentenyldiphosphate in the cytosol. isopentenyl phosphate kinase (EC 2.7.4.-, 2.7.4.26), no gene assigned.

Genes: EB819_RS02495, idi, EB819_RS00620, mvaD, EB819_RS12355, EB819_RS04465

Subsystem: Terpenoid backbone biosynthesis